iCHO1766 (KontoravdiLab/Bilevel-strain-design): GLYCINE, SERINE, AND THREONINE METABOLISM
Organism: an organism or community that the file does not name
6 reactions and 9 genes.

- NAD(1-) + Glycine + 5,6,7,8-Tetrahydrofolate <=> NADH(2-) + CO2 + Ammonium + 5,10-Methylenetetrahydrofolate in the mitochondrion. glycine cleavage system, mitochondrial (EC 1.4.4.2, 1.8.1.4, 2.1.2.10), encoded by (100763091) and (100689437) and (100765652) or (100763091) and (100774281) and (100765652).
- NAD(1-) + L-threonine <=> proton + NADH(2-) + L-2-amino-3-oxobutanoic acid in the mitochondrion. L-threonine 3-dehydrogenase, mitochondrial, encoded by 100759874.
- L-serine <=> D-serine in the cytosol. serine racemase (EC 5.1.1.10, 5.1.1.18), encoded by 100765356.
- L-threonine => Glycine + acetaldehyde in the cytosol. L-threonine aldolase (EC 4.1.2.48, 4.1.2.5), encoded by 100769555.
- pyruvate + L-serine <=> L-alanine + 3-hydroxypyruvate in the peroxisome. serine-pyruvate aminotransferase, peroxisomal, encoded by 100771278.
- NADP(-3) + H2O + methylglyoxal => 2 proton + NADPH(-4) + pyruvate in the cytosol. Aldose reductase (EC 1.2.1.19, 1.2.1.23, 1.2.1.49), encoded by 100751272.